Cardiolipin Biosynthesis CL(20:2(11Z,14Z)/20:2(11Z,14Z)/22:5(7Z,10Z,13Z,16Z,19Z)/18:0) (SMP0329750)

Organism: Mus musculus
Category: Metabolite Pathway / Metabolic

Summary:
Cardiolipin (CL) is an important component of the inner mitochondrial membrane where it constitutes about 20% of the total lipid composition. It is essential for the optimal function of numerous enzymes that are involved in mitochondrial energy metabolism (Wikipedia). Cardiolipin biosynthesis occurs mainly in the mitochondria, but there also exists an alternative synthesis route for CDP-diacylglycerol that takes place in the endoplasmic reticulum. This second route may supplement this pathway. All membrane-localized enzymes are coloured dark green in the image. First, dihydroxyacetone phosphate (or glycerone phosphate) from glycolysis is used by the cytosolic enzyme glycerol-3-phosphate dehydrogenase [NAD(+)] to synthesize sn-glycerol 3-phosphate. Second, the mitochondrial outer membrane enzyme glycerol-3-phosphate acyltransferase esterifies an acyl-group to the sn-1 position of sn-glycerol 3-phosphate to form 1-acyl-sn-glycerol 3-phosphate (lysophosphatidic acid or LPA). Third, the enzyme 1-acyl-sn-glycerol-3-phosphate acyltransferase converts LPA into phosphatidic acid (PA or 1,2-diacyl-sn-glycerol 3-phosphate) by esterifying an acyl-group to the sn-2 position of the glycerol backbone. PA is then transferred to the inner mitochondrial membrane to continue cardiolipin synthesis. Fourth, magnesium-dependent phosphatidate cytidylyltransferase catalyzes the conversion of PA into CDP-diacylglycerol. Fifth, CDP-diacylglycerol--glycerol-3-phosphate 3-phosphatidyltransferase synthesizes phosphatidylglycerophosphate (PGP). Sixth, phosphatidylglycerophosphatase and protein-tyrosine phosphatase dephosphorylates PGP to form phosphatidylglycerol (PG). Last, cardiolipin synthase catalyzes the synthesis of cardiolipin by transferring a phosphatidyl group from a second CDP-diacylglycerol to PG. It requires a divalent metal cation cofactor.

References:
PMID 3027100, PMID 3755721, PMID 3015943, PMID 1721057, PMID 16682971, PMID 16141072